model_Lplantarum (BioSystemsUM/merlinv4_paper): Terpenoid backbone biosynthesis
Organism: Lactiplantibacillus plantarum WCFS1
12 reactions and 13 genes.

- Pyruvate + D-Glyceraldehyde 3-phosphate <=> 1-Deoxy-D-xylulose 5-phosphate + CO2 in the inside. Pyruvate + D-Glyceraldehyde 3-phosphate <=> 1-Deoxy-D-xylulose 5-phosphate + CO2 (EC 2.2.1.7), encoded by lp_2610. KEGG R05636.
- ATP + (R)-Mevalonate <=> ADP + (R)-5-Phosphomevalonate in the inside. ATP + (R)-Mevalonate <=> ADP + (R)-5-Phosphomevalonate (EC 2.7.1.36), encoded by lp_1735. KEGG R02245.
- ATP + (R)-5-Phosphomevalonate <=> ADP + (R)-5-Diphosphomevalonate in the inside. ATP + (R)-5-Phosphomevalonate <=> ADP + (R)-5-Diphosphomevalonate (EC 2.7.4.2), encoded by lp_1733. KEGG R03245.
- ATP + (R)-5-Diphosphomevalonate <=> ADP + Isopentenyl diphosphate + Orthophosphate + CO2 in the inside. ATP + (R)-5-Diphosphomevalonate <=> ADP + Orthophosphate + Isopentenyl diphosphate + CO2 (EC 4.1.1.33), encoded by lp_1734. KEGG R01121.
- trans,trans-Farnesyl diphosphate + 8 Isopentenyl diphosphate <=> 8 Diphosphate + di-trans,poly-cis-Undecaprenyl diphosphate in the inside. trans,trans-Farnesyl diphosphate + 8 Isopentenyl diphosphate <=> di-trans,poly-cis-Undecaprenyl diphosphate + 8 Diphosphate (EC 2.5.1.31), encoded by lp_2051. KEGG R06447.
- Isopentenyl diphosphate + Geranyl diphosphate <=> Diphosphate + trans,trans-Farnesyl diphosphate in the inside. Geranyl diphosphate + Isopentenyl diphosphate <=> Diphosphate + trans,trans-Farnesyl diphosphate (EC 2.5.1.10), encoded by lp_1602. KEGG R02003.
- trans,trans-Farnesyl diphosphate + 4 Isopentenyl diphosphate <=> 4 Diphosphate + all-trans-Heptaprenyl diphosphate in the inside. trans,trans-Farnesyl diphosphate + 4 Isopentenyl diphosphate <=> all-trans-Heptaprenyl diphosphate + 4 Diphosphate (EC 2.5.1.30), encoded by lp_1066 or lp_1067. KEGG R09247.
- Isopentenyl diphosphate <=> Dimethylallyl diphosphate in the inside. Isopentenyl diphosphate <=> Dimethylallyl diphosphate (EC 5.3.3.2), encoded by lp_1732. KEGG R01123.
- 7 Isopentenyl diphosphate + Geranyl diphosphate <=> 7 Diphosphate + all-trans-Nonaprenyl diphosphate in the inside. Geranyl diphosphate + 7 Isopentenyl diphosphate <=> all-trans-Nonaprenyl diphosphate + 7 Diphosphate (EC 2.5.1.84), encoded by lp_1134. KEGG R09250.
- 4-(Cytidine 5'-diphospho)-2-C-methyl-D-erythritol + ATP <=> 2-Phospho-4-(cytidine 5'-diphospho)-2-C-methyl-D-erythritol + ADP in the inside. 4-(Cytidine 5'-diphospho)-2-C-methyl-D-erythritol + ATP <=> 2-Phospho-4-(cytidine 5'-diphospho)-2-C-methyl-D-erythritol + ADP (EC 2.7.1.148), encoded by lp_0460. KEGG R05634.
- 2 NADP+ + (R)-Mevalonate + CoA <=> 2 H+ + 2 NADPH + (S)-3-Hydroxy-3-methylglutaryl-CoA in the inside. (R)-Mevalonate + CoA + 2 NADP+ <=> (S)-3-Hydroxy-3-methylglutaryl-CoA + 2 NADPH + 2 H+ (EC 1.1.1.34), encoded by lp_0447. KEGG R02082.
- (S)-3-Hydroxy-3-methylglutaryl-CoA + CoA <=> H2O + Acetoacetyl-CoA + Acetyl-CoA in the inside. (S)-3-Hydroxy-3-methylglutaryl-CoA + CoA <=> Acetyl-CoA + H2O + Acetoacetyl-CoA (EC 2.3.3.10), encoded by lp_2067. KEGG R01978.